One subsystem of AGORA 1.03 Bifidobacterium bifidum BGN4, a genome-scale metabolic model of Bifidobacterium bifidum BGN4: 9 reactions and 7 genes.

reaction | equation | compartment | EC | gene rule | PMID
anthranilate synthase | chorismate + L-glutamine → anthranilate + L-glutamate(1-) + H+ + pyruvate | cytosol | 4.1.3.27 | 484020.6.peg.85 and 484020.6.peg.1003 | -
anthranilate phosphoribosyltransferase | anthranilate + 5-Phospho-alpha-D-ribose 1-diphosphate → Diphosphate + N-(5-Phospho-D-ribosyl)anthranilate | cytosol | 2.4.2.18 | 484020.6.peg.1265 | -
phosphoribosylanthranilate isomerase | N-(5-Phospho-D-ribosyl)anthranilate ⇌ 1-(2-Carboxyphenylamino)-1-deoxy-D-ribulose 5-phosphate | cytosol | 5.3.1.24 | 484020.6.peg.518 | -
indole-3-glycerol-phosphate synthase | 1-(2-Carboxyphenylamino)-1-deoxy-D-ribulose 5-phosphate + H+ → C-(3-Indolyl)-glycerol 3-phosphate + CO2 + H2O | cytosol | 4.1.1.48 | 484020.6.peg.939 | -
tryptophan synthase (indoleglycerol phosphate) | C-(3-Indolyl)-glycerol 3-phosphate + L-serine → Glyceraldehyde 3-phosphate + H2O + L-tryptophan | cytosol | 4.2.1.20 | 484020.3.peg.913 and 484020.6.peg.939 | -
tryptophan transaminase | 2-Oxoglutarate + L-tryptophan ⇌ L-glutamate(1-) + Indolepyruvate | cytosol | 2.6.1.27 | 484020.3.peg.501 | -
tryptophan synthase (indoleglycerol phosphate) | C-(3-Indolyl)-glycerol 3-phosphate → Glyceraldehyde 3-phosphate + Indole | cytosol | 4.1.2.8, 4.2.1.20 | 484020.3.peg.913 and 484020.6.peg.939 | -
tryptophan synthase (indole) | Indole + L-serine → H2O + L-tryptophan | cytosol | 4.2.1.122, 4.2.1.20 | 484020.3.peg.913 and 484020.6.peg.939 | -
anthranilate synthase 2 | chorismate + Ammonium → anthranilate + H2O + H+ + pyruvate | cytosol | 4.1.3.27 | 484020.6.peg.85 and 484020.6.peg.1003 | -

Genes: 484020.6.peg.1265, 484020.6.peg.85, 484020.6.peg.1003, 484020.6.peg.939, 484020.6.peg.518, 484020.3.peg.913, 484020.3.peg.501

Subsystem: Tryptophan metabolism